Pathway: Microbial metabolism in diverse environments - Mycobacterium avium subsp. paratuberculosis E93 (part 2 of 2)
KEGG pathway mavu01120
Organism: Mycobacterium avium subsp. paratuberculosis E93 (Prokaryotes > Bacteria > Actinomycetota > Mycobacterium)
Projected from a reference pathway through KEGG orthologs, so not all of it need apply to this organism.

## Further reactions
  4-Hydroxybenzoate <=> Phenol. 4-Hydroxybenzoate <=> Phenol + CO2 (R01238, EC 4.1.1.61). Catalysed by flavin prenyltransferase: RE97_10975.
  3,4-Dihydroxybenzoate <=> 3-Carboxy-cis,cis-muconate. 3,4-Dihydroxybenzoate + Oxygen <=> 3-Carboxy-cis,cis-muconate (R01631, EC 1.13.11.3). Catalysed by protocatechuate 3,4-dioxygenase, alpha subunit: RE97_05385; protocatechuate 3,4-dioxygenase, beta subunit: RE97_05380.
  Formate <=> CO2. Formate + NAD+ <=> H+ + CO2 + NADH (R00519, EC 1.17.1.9). Catalysed by formate dehydrogenase: RE97_00440; formate dehydrogenase major subunit: RE97_17420, RE97_17425; formate dehydrogenase iron-sulfur subunit: RE97_17415.
  S-(Hydroxymethyl)glutathione <=> S-Formylglutathione. S-(Hydroxymethyl)glutathione + NAD+ <=> S-Formylglutathione + NADH + H+ (R06983, EC 1.1.1.284). Catalysed by S-(hydroxymethyl)glutathione dehydrogenase / alcohol dehydrogenase: RE97_16260.
  D-Gluconic acid <=> 6-Phospho-D-gluconate. ATP + D-Gluconic acid <=> ADP + 6-Phospho-D-gluconate (R01737, EC 2.7.1.12). Catalysed by gluconokinase: RE97_10240.
  L-Aspartate 4-semialdehyde <=> (2S,4S)-4-Hydroxy-2,3,4,5-tetrahydrodipicolinate. L-Aspartate 4-semialdehyde + Pyruvate <=> (2S,4S)-4-Hydroxy-2,3,4,5-tetrahydrodipicolinate + H2O (R10147, EC 4.3.3.7). Catalysed by 4-hydroxy-tetrahydrodipicolinate synthase: RE97_04640, RE97_07095, RE97_13885.
  Pimeloyl-CoA <=> 6-Carboxyhex-2-enoyl-CoA. Pimeloyl-CoA + NAD+ <=> 6-Carboxyhex-2-enoyl-CoA + NADH + H+ (R05311, EC 1.3.1.62). Catalysed by pimeloyl-CoA dehydrogenase large subunit: RE97_07955; pimeloyl-CoA dehydrogenase small subunit: RE97_07950.
  3-Hydroxypimeloyl-CoA <=> 3-Oxopimeloyl-CoA. 3-Hydroxypimeloyl-CoA + NAD+ <=> 3-Oxopimeloyl-CoA + NADH + H+ (R05305, EC 1.1.1.35). Catalysed by 3-hydroxyacyl-CoA dehydrogenase / enoyl-CoA hydratase / 3-hydroxybutyryl-CoA epimerase: RE97_10560, RE97_15245.
  3-Oxopimeloyl-CoA <=> Glutaryl-CoA. 3-Oxopimeloyl-CoA + CoA <=> Glutaryl-CoA + Acetyl-CoA (R05586, EC 2.3.1.16). Catalysed by acetyl-CoA acyltransferase: RE97_02150, RE97_04475, RE97_05810, RE97_08825, RE97_15585, RE97_15780.
  Ammonia <=> L-Glutamine. ATP + L-Glutamate + Ammonia <=> ADP + Orthophosphate + L-Glutamine (R00253, EC 6.3.1.2). Catalysed by glutamine synthetase: RE97_04295, RE97_09300, RE97_09320, RE97_11150.
  Acrylic acid <=> Acrylamide. Acrylic acid + Ammonia <=> Acrylamide + H2O (R05551, EC 3.5.1.4). Catalysed by amidase: RE97_04180, RE97_06495, RE97_08395, RE97_16335.
  3'-Phosphoadenylyl sulfate <=> Adenylyl sulfate. 3'-Phosphoadenylyl sulfate + H2O <=> Adenylyl sulfate + Orthophosphate (R00508, EC 3.1.3.7). Catalysed by 3'(2'), 5'-bisphosphate nucleotidase: RE97_08835, RE97_09755; bifunctional oligoribonuclease and PAP phosphatase NrnA: RE97_04425.
  O-Succinyl-L-homoserine + Hydrogen sulfide <=> L-Homocysteine + Succinate (R01288, EC 2.5.1.48, 2.5.1.-). Catalysed by cystathionine gamma-synthase: RE97_14055; O-succinylhomoserine sulfhydrylase: RE97_19860.
  Methanethiol <=> Dimethyl sulfide. S-Adenosyl-L-methionine + Methanethiol <=> S-Adenosyl-L-homocysteine + Dimethyl sulfide (R11546, EC 2.1.1.334). Catalysed by methanethiol S-methyltransferase: RE97_02075.
  Thiosulfate <=> Sulfite. Thiosulfate + Cyanide ion <=> Sulfite + Thiocyanate (R01931, EC 2.8.1.1). Catalysed by thiosulfate/3-mercaptopyruvate sulfurtransferase: RE97_01820, RE97_08895, RE97_16010.
  D-Glucose 1-phosphate <=> UDP-glucose. UTP + D-Glucose 1-phosphate <=> Diphosphate + UDP-glucose (R00289, EC 2.7.7.9). Catalysed by UTP--glucose-1-phosphate uridylyltransferase: RE97_14600.
  UDP-glucose <=> UDP-glucuronate. UDP-glucose + H2O + 2 NAD+ <=> UDP-glucuronate + 2 NADH + 2 H+ (R00286, EC 1.1.1.22). Catalysed by UDPglucose 6-dehydrogenase: RE97_02575, RE97_19615.
  O-Phospho-L-serine <=> L-Serine. O-Phospho-L-serine + H2O <=> L-Serine + Orthophosphate (R00582, EC 3.1.3.3). Catalysed by phosphoserine phosphatase: RE97_03455.
  Ethanol <=> Acetaldehyde. Ethanol + NADP+ <=> Acetaldehyde + NADPH + H+ (R00746, EC 1.1.1.2). Catalysed by alcohol dehydrogenase (NADP+): RE97_03440.
  Ethanol <=> Acetaldehyde. Ethanol + NAD+ <=> Acetaldehyde + NADH + H+ (R00754, EC 1.1.1.1). Catalysed by S-(hydroxymethyl)glutathione dehydrogenase / alcohol dehydrogenase: RE97_16260; alcohol dehydrogenase, propanol-preferring: RE97_11290.
  D-Fructose 1-phosphate <=> Glycerone phosphate. D-Fructose 1-phosphate <=> Glycerone phosphate + D-Glyceraldehyde (R02568, EC 4.1.2.13). Catalysed by fructose-bisphosphate aldolase, class I: RE97_22080.
  alpha-D-Glucose <=> beta-D-Glucose (R01602, EC 5.1.3.3). Catalysed by aldose 1-epimerase: RE97_19750.
  beta-D-Glucose <=> beta-D-Glucose 6-phosphate. ATP + beta-D-Glucose <=> ADP + beta-D-Glucose 6-phosphate (R01600, EC 2.7.1.2). Catalysed by glucokinase: RE97_21150.
  beta-D-Glucose <=> beta-D-Glucose 6-phosphate. Polyphosphate + beta-D-Glucose <=> Polyphosphate + beta-D-Glucose 6-phosphate (R02187, EC 2.7.1.63). Catalysed by polyphosphate glucokinase: RE97_04880.
  alpha-D-Glucose <=> alpha-D-Glucose 6-phosphate. ATP + alpha-D-Glucose <=> ADP + alpha-D-Glucose 6-phosphate (R01786, EC 2.7.1.2). Catalysed by glucokinase: RE97_21150.
  alpha-D-Glucose <=> alpha-D-Glucose 6-phosphate. Polyphosphate + alpha-D-Glucose <=> Polyphosphate + alpha-D-Glucose 6-phosphate (R02189, EC 2.7.1.63). Catalysed by polyphosphate glucokinase: RE97_04880.
  D-Glucose 1-phosphate <=> alpha-D-Glucose 6-phosphate (R00959, EC 5.4.2.2). Catalysed by phosphoglucomutase: RE97_03145.
  Butanal <=> Butanoyl-CoA. Butanal + CoA + NAD+ <=> Butanoyl-CoA + NADH + H+ (R01172, EC 1.2.1.10). Catalysed by acetaldehyde dehydrogenase: RE97_16575.
  Benzoyl phosphate <=> Benzoate. Benzoyl phosphate + H2O <=> Benzoate + Orthophosphate (R01421, EC 3.6.1.7). Catalysed by acylphosphatase: RE97_03985.
  Cholest-4-en-3-one <=> Delta4-Dafachronic acid. Cholest-4-en-3-one + 6 Reduced ferredoxin + 6 H+ + 3 Oxygen <=> Delta4-Dafachronic acid + 6 Oxidized ferredoxin + 4 H2O (R11357, EC 1.14.15.29). Catalysed by cholest-4-en-3-one 26-monooxygenase: RE97_11080, RE97_16625.
  Delta4-Dafachronic acid <=> (25S)-3-Oxocholest-4-en-26-oyl-CoA. ATP + Delta4-Dafachronic acid + CoA <=> AMP + Diphosphate + (25S)-3-Oxocholest-4-en-26-oyl-CoA (R10770, EC 6.2.1.42). Catalysed by 3-oxocholest-4-en-26-oate---CoA ligase: RE97_07115, RE97_07155, RE97_16485.
  (25S)-3-Oxocholest-4-en-26-oyl-CoA <=> 3-Oxocholest-4,24-dien-26-oyl-CoA. (25S)-3-Oxocholest-4-en-26-oyl-CoA + Acceptor <=> 3-Oxocholest-4,24-dien-26-oyl-CoA + Reduced acceptor (R13463, EC 1.3.99.-). Catalysed by 3-oxocholest-4-en-26-oyl-CoA dehydrogenase alpha subunit: RE97_06100, RE97_16445; 3-oxocholest-4-en-26-oyl-CoA dehydrogenase beta subunit: RE97_06085.
  Cholest-4-en-3-one <=> (25R)-3-Oxocholest-4-en-26-oate. Cholest-4-en-3-one + 6 Reduced [2Fe-2S] ferredoxin + 3 Oxygen <=> (25R)-3-Oxocholest-4-en-26-oate + 6 Oxidized [2Fe-2S] ferredoxin + 4 H2O (R11361, EC 1.14.15.28). Catalysed by cholest-4-en-3-one 26-monooxygenase: RE97_16500.
  (25R)-3-Oxocholest-4-en-26-oate <=> (25R)-3-Oxocholest-4-en-26-oyl-CoA. (25R)-3-Oxocholest-4-en-26-oate + ATP + CoA <=> (25R)-3-Oxocholest-4-en-26-oyl-CoA + AMP + Diphosphate (R13461, EC 6.2.1.42). Catalysed by 3-oxocholest-4-en-26-oate---CoA ligase: RE97_07115, RE97_07155, RE97_16485.
  Pyridoxine <=> Pyridoxal. Pyridoxine + NADP+ <=> Pyridoxal + NADPH + H+ (R01708, EC 1.1.1.65). Catalysed by pyridoxine 4-dehydrogenase: RE97_05440, RE97_20730.
  Pyridoxamine <=> Pyridoxal. Pyridoxamine + H2O + Oxygen <=> Pyridoxal + Ammonia + Hydrogen peroxide (R01710, EC 1.4.3.5). Catalysed by pyridoxamine 5'-phosphate oxidase: RE97_15060.
  Pyridoxine <=> Pyridoxal. Pyridoxine + Oxygen <=> Pyridoxal + Hydrogen peroxide (R01711, EC 1.4.3.5). Catalysed by pyridoxamine 5'-phosphate oxidase: RE97_15060.
  L-Homoserine <=> O-Phospho-L-homoserine. ATP + L-Homoserine <=> ADP + O-Phospho-L-homoserine (R01771, EC 2.7.1.39). Catalysed by homoserine kinase: RE97_06705.
  O-Phospho-L-homoserine <=> L-Threonine. O-Phospho-L-homoserine + H2O <=> L-Threonine + Orthophosphate (R01466, EC 4.2.3.1). Catalysed by threonine synthase: RE97_06700.
  L-Homoserine <=> L-Aspartate 4-semialdehyde. L-Homoserine + NAD+ <=> L-Aspartate 4-semialdehyde + NADH + H+ (R01773, EC 1.1.1.3). Catalysed by homoserine dehydrogenase: RE97_06695.
  L-Homoserine <=> L-Aspartate 4-semialdehyde. L-Homoserine + NADP+ <=> L-Aspartate 4-semialdehyde + NADPH + H+ (R01775, EC 1.1.1.3). Catalysed by homoserine dehydrogenase: RE97_06695.
  L-Homoserine <=> O-Succinyl-L-homoserine. Succinyl-CoA + L-Homoserine <=> CoA + O-Succinyl-L-homoserine (R01777, EC 2.3.1.46). Catalysed by homoserine O-acetyltransferase/O-succinyltransferase: RE97_01530.
  Androstenedione <=> Androsta-1,4-diene-3,17-dione. Androstenedione + Acceptor <=> Androsta-1,4-diene-3,17-dione + Reduced acceptor (R09884, EC 1.3.99.4). Catalysed by 3-oxosteroid 1-dehydrogenase: RE97_01840, RE97_11735, RE97_12000, RE97_15730, RE97_16585.
  Androsta-1,4-diene-3,17-dione <=> 9alpha-Hydroxyandrosta-1,4-diene-3,17-dione. Androsta-1,4-diene-3,17-dione + 2 Reduced ferredoxin + 2 H+ + Oxygen <=> 9alpha-Hydroxyandrosta-1,4-diene-3,17-dione + 2 Oxidized ferredoxin + H2O (R09860, EC 1.14.15.30). Catalysed by 3-ketosteroid 9alpha-monooxygenase subunit A: RE97_04545, RE97_07170, RE97_11995, RE97_16540; 3-ketosteroid 9alpha-monooxygenase subunit B: RE97_16755.
  3-Hydroxy-9,10-secoandrosta-1,3,5(10)-triene-9,17-dione <=> 3,4-Dihydroxy-9,10-secoandrosta-1,3,5(10)-triene-9,17-dione. 3-Hydroxy-9,10-secoandrosta-1,3,5(10)-triene-9,17-dione + Reduced FMN + Oxygen <=> 3,4-Dihydroxy-9,10-secoandrosta-1,3,5(10)-triene-9,17-dione + FMN + H2O (R09819, EC 1.14.14.12). Catalysed by 3-hydroxy-9,10-secoandrosta-1,3,5(10)-triene-9,17-dione monooxygenase: RE97_09010, RE97_11915, RE97_16750.
  3,4-Dihydroxy-9,10-secoandrosta-1,3,5(10)-triene-9,17-dione <=> 3-Hydroxy-5,9,17-trioxo-4,5:9,10-disecoandrosta-1(10),2-dien-4-oate. 3,4-Dihydroxy-9,10-secoandrosta-1,3,5(10)-triene-9,17-dione + Oxygen <=> 3-Hydroxy-5,9,17-trioxo-4,5:9,10-disecoandrosta-1(10),2-dien-4-oate (R04597, EC 1.13.11.25). Catalysed by 3,4-dihydroxy-9,10-secoandrosta-1,3,5(10)-triene-9,17-dione 4,5-dioxygenase: RE97_16740.
  Links 3-Hydroxy-5,9,17-trioxo-4,5:9,10-disecoandrosta-1(10),2-dien-4-oate and 3-[(3aS,4S,7aS)-7a-Methyl-1,5-dioxo-octahydro-1H-inden-4-yl]propanoate. 3-Hydroxy-5,9,17-trioxo-4,5:9,10-disecoandrosta-1(10),2-dien-4-oate + H2O <=> 3-[(3aS,4S,7aS)-7a-Methyl-1,5-dioxo-octahydro-1H-inden-4-yl]propanoate + (2Z,4Z)-2-Hydroxyhexa-2,4-dienoate (R09883, EC 3.7.1.17). Catalysed by 4,5:9,10-diseco-3-hydroxy-5,9,17-trioxoandrosta-1(10),2-diene-4-oate hydrolase: RE97_16745.
  3-[(3aS,4S,7aS)-7a-Methyl-1,5-dioxo-octahydro-1H-inden-4-yl]propanoate <=> 3-[(3aS,4S,7aS)-7a-Methyl-1,5-dioxo-octahydro-1H-inden-4-yl]propanoyl-CoA. ATP + 3-[(3aS,4S,7aS)-7a-Methyl-1,5-dioxo-octahydro-1H-inden-4-yl]propanoate + CoA <=> AMP + Diphosphate + 3-[(3aS,4S,7aS)-7a-Methyl-1,5-dioxo-octahydro-1H-inden-4-yl]propanoyl-CoA (R10769, EC 6.2.1.41). Catalysed by HIP---CoA ligase: RE97_15295, RE97_16705.
  3-[(3aS,4S,7aS)-7a-Methyl-1,5-dioxo-octahydro-1H-inden-4-yl]propanoyl-CoA <=> 3-[(3aS,4S,5R,7aS)-5-Hydroxy-7a-methyl-1-oxooctahydro-1H-inden-4-yl]propanoyl-CoA (R13475, EC 1.1.-.-). Catalysed by hydroxylacyl dehydrogenase: RE97_16695.
  (4R,7R)-4-Isopropenyl-7-methyl-2-oxo-oxepanone <=> (3R)-6-Hydroxy-3-isopropenyl-heptanoate. (4R,7R)-4-Isopropenyl-7-methyl-2-oxo-oxepanone + H2O <=> (3R)-6-Hydroxy-3-isopropenyl-heptanoate (R06390, EC 3.1.1.83). Catalysed by epsilon-lactone hydrolase: RE97_08115.
  Cyclohexanone <=> epsilon-Caprolactone. Cyclohexanone + Oxygen + NADPH + H+ <=> epsilon-Caprolactone + NADP+ + H2O (R02231, EC 1.14.13.22). Catalysed by cyclohexanone monooxygenase: RE97_00845, RE97_01270.
  epsilon-Caprolactone <=> 6-Hydroxyhexanoic acid. epsilon-Caprolactone + H2O <=> 6-Hydroxyhexanoic acid (R03751, EC 3.1.1.83). Catalysed by epsilon-lactone hydrolase: RE97_08115.
  N-Succinyl-LL-2,6-diaminoheptanedioate <=> LL-2,6-Diaminoheptanedioate. N-Succinyl-LL-2,6-diaminoheptanedioate + H2O <=> Succinate + LL-2,6-Diaminoheptanedioate (R02734, EC 3.5.1.18). Catalysed by succinyl-diaminopimelate desuccinylase: RE97_06155.
  LL-2,6-Diaminoheptanedioate <=> meso-2,6-Diaminoheptanedioate (R02735, EC 5.1.1.7). Catalysed by diaminopimelate epimerase: RE97_04765.
  meso-2,6-Diaminoheptanedioate <=> L-Lysine. meso-2,6-Diaminoheptanedioate <=> L-Lysine + CO2 (R00451, EC 4.1.1.20). Catalysed by diaminopimelate decarboxylase: RE97_06690, RE97_14280.
  L-Fuculose 1-phosphate <=> (S)-Lactaldehyde + Glycerone phosphate. L-Fuculose 1-phosphate <=> Glycerone phosphate + (S)-Lactaldehyde (R02262, EC 4.1.2.17). Catalysed by L-fuculose-phosphate aldolase: RE97_13890, RE97_21500.
  2-Hydroxycyclohexan-1-one <=> 1-Oxa-2-oxo-3-hydroxycycloheptane. NADPH + 2-Hydroxycyclohexan-1-one + H+ + Oxygen <=> NADP+ + 1-Oxa-2-oxo-3-hydroxycycloheptane + H2O (R06622, EC 1.14.13.22). Catalysed by cyclohexanone monooxygenase: RE97_00845, RE97_01270.
  2-Carboxy-2,5-dihydro-5-oxofuran-2-acetate <=> 3-Carboxy-cis,cis-muconate (R03307, EC 5.5.1.2). Catalysed by 3-carboxy-cis,cis-muconate cycloisomerase: RE97_05390.
  2-Carboxy-2,5-dihydro-5-oxofuran-2-acetate <=> 2-Oxo-2,3-dihydrofuran-5-acetate. 2-Carboxy-2,5-dihydro-5-oxofuran-2-acetate <=> 2-Oxo-2,3-dihydrofuran-5-acetate + CO2 (R03470, EC 4.1.1.44). Catalysed by 4-carboxymuconolactone decarboxylase: RE97_03230, RE97_05075, RE97_08995, RE97_15475, RE97_16210.
  D-Allose 6-phosphate <=> D-Allulose 6-phosphate (R09030, EC 5.3.1.6). Catalysed by ribose 5-phosphate isomerase B: RE97_07660.
  3-Hydroxy-3-(4-methylpent-3-en-1-yl)glutaryl-CoA <=> 7-Methyl-3-oxo-6-octenoyl-CoA. 3-Hydroxy-3-(4-methylpent-3-en-1-yl)glutaryl-CoA <=> 7-Methyl-3-oxo-6-octenoyl-CoA + Acetate (R08090, EC 4.1.3.4). Catalysed by hydroxymethylglutaryl-CoA lyase: RE97_02910.
  7-Methyl-3-oxo-6-octenoyl-CoA <=> 5-Methylhex-4-enoyl-CoA + Acetyl-CoA. 7-Methyl-3-oxo-6-octenoyl-CoA + CoA <=> 5-Methylhex-4-enoyl-CoA + Acetyl-CoA (R08091, EC 2.3.1.16). Catalysed by acetyl-CoA acyltransferase: RE97_02150, RE97_04475, RE97_05810, RE97_08825, RE97_15585, RE97_15780.
  (2E)-5-Methylhexa-2,4-dienoyl-CoA <=> 3-Hydroxy-5-methylhex-4-enoyl-CoA. (2E)-5-Methylhexa-2,4-dienoyl-CoA + H2O <=> 3-Hydroxy-5-methylhex-4-enoyl-CoA (R08093, EC 4.2.1.17). Catalysed by enoyl-CoA hydratase: RE97_03470, RE97_07540, RE97_13200, RE97_14095; 3-hydroxyacyl-CoA dehydrogenase / enoyl-CoA hydratase / 3-hydroxybutyryl-CoA epimerase: RE97_10560, RE97_15245.
  3-Hydroxy-5-methylhex-4-enoyl-CoA <=> 5-Methyl-3-oxo-4-hexenoyl-CoA. 3-Hydroxy-5-methylhex-4-enoyl-CoA + NAD+ <=> 5-Methyl-3-oxo-4-hexenoyl-CoA + NADH + H+ (R08094, EC 1.1.1.35). Catalysed by 3-hydroxyacyl-CoA dehydrogenase / enoyl-CoA hydratase / 3-hydroxybutyryl-CoA epimerase: RE97_10560, RE97_15245.
  5-Methyl-3-oxo-4-hexenoyl-CoA <=> 3-Methylcrotonyl-CoA. 5-Methyl-3-oxo-4-hexenoyl-CoA + CoA <=> 3-Methylcrotonyl-CoA + Acetyl-CoA (R08095, EC 2.3.1.16). Catalysed by acetyl-CoA acyltransferase: RE97_02150, RE97_04475, RE97_05810, RE97_08825, RE97_15585, RE97_15780.
  O-Phospho-L-serine <=> 3-Phosphonooxypyruvate. O-Phospho-L-serine + 2-Oxoglutarate <=> 3-Phosphonooxypyruvate + L-Glutamate (R04173, EC 2.6.1.52). Catalysed by phosphoserine aminotransferase: RE97_15085.
  2,3,4,5-Tetrahydrodipicolinate <=> (2S,4S)-4-Hydroxy-2,3,4,5-tetrahydrodipicolinate. 2,3,4,5-Tetrahydrodipicolinate + NAD+ + H2O <=> (2S,4S)-4-Hydroxy-2,3,4,5-tetrahydrodipicolinate + NADH + H+ (R04198, EC 1.17.1.8). Catalysed by 4-hydroxy-tetrahydrodipicolinate reductase: RE97_04550, RE97_04565.
  2,3,4,5-Tetrahydrodipicolinate <=> (2S,4S)-4-Hydroxy-2,3,4,5-tetrahydrodipicolinate. 2,3,4,5-Tetrahydrodipicolinate + NADP+ + H2O <=> (2S,4S)-4-Hydroxy-2,3,4,5-tetrahydrodipicolinate + NADPH + H+ (R04199, EC 1.17.1.8). Catalysed by 4-hydroxy-tetrahydrodipicolinate reductase: RE97_04550, RE97_04565.
  Protoanemonin <=> cis-Acetylacrylate. Protoanemonin + H2O <=> cis-Acetylacrylate (R05510, EC 3.1.1.45). Catalysed by carboxymethylenebutenolidase: RE97_04610, RE97_10100.
  2,3,4,5-Tetrahydrodipicolinate <=> N-Succinyl-2-L-amino-6-oxoheptanedioate. Succinyl-CoA + 2,3,4,5-Tetrahydrodipicolinate + H2O <=> CoA + N-Succinyl-2-L-amino-6-oxoheptanedioate (R04365, EC 2.3.1.117). Catalysed by 2,3,4,5-tetrahydropyridine-2,6-dicarboxylate N-succinyltransferase: RE97_06135.
  N-Succinyl-LL-2,6-diaminoheptanedioate <=> N-Succinyl-2-L-amino-6-oxoheptanedioate. N-Succinyl-LL-2,6-diaminoheptanedioate + 2-Oxoglutarate <=> N-Succinyl-2-L-amino-6-oxoheptanedioate + L-Glutamate (R04475, EC 2.6.1.17). Catalysed by acetylornithine/N-succinyldiaminopimelate aminotransferase: RE97_12355; N-succinyldiaminopimelate aminotransferase: RE97_15255.
  cis-4-Carboxymethylenebut-2-en-4-olide <=> 2-Maleylacetate. cis-4-Carboxymethylenebut-2-en-4-olide + H2O <=> 2-Maleylacetate (R03893, EC 3.1.1.45). Catalysed by carboxymethylenebutenolidase: RE97_04610, RE97_10100.
  1,2-Dichloroethane <=> 2-Chloroethanol. 1,2-Dichloroethane + H2O <=> 2-Chloroethanol + Hydrochloric acid (R05284, EC 3.8.1.5). Catalysed by haloalkane dehalogenase: RE97_08840, RE97_17545.
  Chloroacetaldehyde <=> Chloroacetic acid. Chloroacetaldehyde + NAD+ + H2O <=> Chloroacetic acid + NADH + H+ (R05286, EC 1.2.1.3). Catalysed by aldehyde dehydrogenase (NAD+): RE97_00525, RE97_00985, RE97_01250, RE97_06110, RE97_07375, RE97_15420, RE97_16225.
  Chloroacetic acid <=> Glycolate. Chloroacetic acid + H2O <=> Glycolate + Hydrochloric acid (R05287, EC 3.8.1.2). Catalysed by 2-haloacid dehalogenase: RE97_10490.
  trans-1,3-Dichloropropene <=> trans-3-Chloro-2-propene-1-ol. trans-1,3-Dichloropropene + H2O <=> trans-3-Chloro-2-propene-1-ol + Hydrochloric acid (R05367, EC 3.8.1.5). Catalysed by haloalkane dehalogenase: RE97_08840, RE97_17545.
  trans-3-Chloro-2-propene-1-ol <=> trans-3-Chloroallyl aldehyde. trans-3-Chloro-2-propene-1-ol + NAD+ <=> trans-3-Chloroallyl aldehyde + NADH + H+ (R05233, EC 1.1.1.1). Catalysed by S-(hydroxymethyl)glutathione dehydrogenase / alcohol dehydrogenase: RE97_16260; alcohol dehydrogenase, propanol-preferring: RE97_11290.
  trans-3-Chloroallyl aldehyde <=> trans-3-Chloroacrylic acid. trans-3-Chloroallyl aldehyde + H2O <=> trans-3-Chloroacrylic acid + 2 H+ (R05237, EC 1.2.1.3). Catalysed by aldehyde dehydrogenase (NAD+): RE97_00525, RE97_00985, RE97_01250, RE97_06110, RE97_07375, RE97_15420, RE97_16225.
  cis-1,3-Dichloropropene <=> cis-3-Chloro-2-propene-1-ol. cis-1,3-Dichloropropene + H2O <=> cis-3-Chloro-2-propene-1-ol + Hydrochloric acid (R05368, EC 3.8.1.5). Catalysed by haloalkane dehalogenase: RE97_08840, RE97_17545.
  cis-3-Chloro-2-propene-1-ol <=> cis-3-Chloroallyl aldehyde. cis-3-Chloro-2-propene-1-ol + NAD+ <=> cis-3-Chloroallyl aldehyde + NADH + H+ (R05234, EC 1.1.1.1). Catalysed by S-(hydroxymethyl)glutathione dehydrogenase / alcohol dehydrogenase: RE97_16260; alcohol dehydrogenase, propanol-preferring: RE97_11290.
  cis-3-Chloroallyl aldehyde <=> cis-3-Chloroacrylic acid. cis-3-Chloroallyl aldehyde + H2O <=> cis-3-Chloroacrylic acid + 2 H+ (R05238, EC 1.2.1.3). Catalysed by aldehyde dehydrogenase (NAD+): RE97_00525, RE97_00985, RE97_01250, RE97_06110, RE97_07375, RE97_15420, RE97_16225.
  1,3,4,6-Tetrachloro-1,4-cyclohexadiene <=> 2,4,5-Trichloro-2,5-cyclohexadiene-1-ol. 1,3,4,6-Tetrachloro-1,4-cyclohexadiene + H2O <=> 2,4,5-Trichloro-2,5-cyclohexadiene-1-ol + Hydrochloric acid (R05369, EC 3.8.1.5). Catalysed by haloalkane dehalogenase: RE97_08840, RE97_17545.
  2,4,5-Trichloro-2,5-cyclohexadiene-1-ol <=> 2,5-Dichloro-2,5-cyclohexadiene-1,4-diol. 2,4,5-Trichloro-2,5-cyclohexadiene-1-ol + H2O <=> 2,5-Dichloro-2,5-cyclohexadiene-1,4-diol + Hydrochloric acid (R05370, EC 3.8.1.5). Catalysed by haloalkane dehalogenase: RE97_08840, RE97_17545.
  2,4-Dichlorophenoxyacetate <=> 2,4-Dichlorophenol. 2,4-Dichlorophenoxyacetate + 2-Oxoglutarate + Oxygen <=> 2,4-Dichlorophenol + Glyoxylate + Succinate + CO2 (R05419, EC 1.14.11.-). Catalysed by 2,4-dichlorophenoxyacetate dioxygenase: RE97_18095.
  Phenylacetaldehyde <=> Phenylacetic acid. Phenylacetaldehyde + NAD+ + H2O <=> Phenylacetic acid + NADH + H+ (R02536, EC 1.2.1.39). Catalysed by phenylacetaldehyde dehydrogenase: RE97_08710.
  Benzoylacetyl-CoA <=> Benzoyl-CoA. Benzoylacetyl-CoA + CoA <=> Benzoyl-CoA + Acetyl-CoA (R05506, EC 2.3.1.16). Catalysed by acetyl-CoA acyltransferase: RE97_02150, RE97_04475, RE97_05810, RE97_08825, RE97_15585, RE97_15780.
  3-(2,3-Dihydroxyphenyl)propanoate <=> 2-Hydroxy-6-oxonona-2,4-diene-1,9-dioate. 3-(2,3-Dihydroxyphenyl)propanoate + Oxygen <=> 2-Hydroxy-6-oxonona-2,4-diene-1,9-dioate (R04376, EC 1.13.11.16). Catalysed by 2,3-dihydroxyphenylpropionate 1,2-dioxygenase: mhpB.
  3-(3-Hydroxyphenyl)propanoic acid <=> 3-(2,3-Dihydroxyphenyl)propanoate. 3-(3-Hydroxyphenyl)propanoic acid + Oxygen + NADH + H+ <=> 3-(2,3-Dihydroxyphenyl)propanoate + H2O + NAD+ (R06786, EC 1.14.13.127). Catalysed by 3-(3-hydroxy-phenyl)propionate hydroxylase: RE97_15740.
  Phenylpropanoate <=> cis-3-(Carboxy-ethyl)-3,5-cyclo-hexadiene-1,2-diol. Phenylpropanoate + Oxygen + NADH + H+ <=> cis-3-(Carboxy-ethyl)-3,5-cyclo-hexadiene-1,2-diol + NAD+ (R06782, EC 1.14.12.19). Catalysed by 3-phenylpropionate/trans-cinnamate dioxygenase ferredoxin reductase component: RE97_11250.
  4-Chlorophenoxyacetate <=> 4-Chlorophenol. 4-Chlorophenoxyacetate + 2-Oxoglutarate + Oxygen <=> 4-Chlorophenol + Glyoxylate + Succinate + CO2 (R05493, EC 1.14.11.-). Catalysed by 2,4-dichlorophenoxyacetate dioxygenase: RE97_18095.
  cis-2-Chloro-4-carboxymethylenebut-2-en-1,4-olide <=> 2-Chloromaleylacetate. cis-2-Chloro-4-carboxymethylenebut-2-en-1,4-olide + H2O <=> 2-Chloromaleylacetate (R05511, EC 3.1.1.45). Catalysed by carboxymethylenebutenolidase: RE97_04610, RE97_10100.
  trans-4-Carboxymethylenebut-2-en-4-olide <=> 2-Maleylacetate. trans-4-Carboxymethylenebut-2-en-4-olide + H2O <=> 2-Maleylacetate (R06838, EC 3.1.1.45). Catalysed by carboxymethylenebutenolidase: RE97_04610, RE97_10100.
  Biuret <=> Urea-1-carboxylate. Biuret + H2O <=> Urea-1-carboxylate + Ammonia (R05563, EC 3.5.1.84). Catalysed by biuret amidohydrolase: RE97_07165.
  (4S,7R)-4-Isopropenyl-7-methyl-2-oxo-oxepanone <=> (3S)-6-Hydroxy-3-isopropenyl-heptanoate. (4S,7R)-4-Isopropenyl-7-methyl-2-oxo-oxepanone + H2O <=> (3S)-6-Hydroxy-3-isopropenyl-heptanoate (R06392, EC 3.1.1.83). Catalysed by epsilon-lactone hydrolase: RE97_08115.
  (R)-Limonene <=> Limonene-1,2-epoxide. (R)-Limonene + NADH + Oxygen + H+ <=> Limonene-1,2-epoxide + NAD+ + H2O (R06398, EC 1.14.13.107). Catalysed by limonene 1,2-monooxygenase: RE97_10925, RE97_17010.
  Limonene-1,2-epoxide <=> Limonene-1,2-diol. Limonene-1,2-epoxide + H2O <=> Limonene-1,2-diol (R05784, EC 3.3.2.8). Catalysed by limonene-1,2-epoxide hydrolase: RE97_04700.
  2,5-Dichloro-carboxymethylenebut-2-en-4-olide <=> 2,5-Dichloro-4-oxohex-2-enedioate. 2,5-Dichloro-carboxymethylenebut-2-en-4-olide + H2O <=> 2,5-Dichloro-4-oxohex-2-enedioate (R06835, EC 3.1.1.45). Catalysed by carboxymethylenebutenolidase: RE97_04610, RE97_10100.
  4'-Hydroxyacetophenone <=> 4-Hydroxyphenyl acetate. 4'-Hydroxyacetophenone + NADPH + H+ + Oxygen <=> 4-Hydroxyphenyl acetate + NADP+ + H2O (R06892, EC 1.14.13.84). Catalysed by 4-hydroxyacetophenone monooxygenase: RE97_11050.
  1-Hydroxymethylnaphthalene <=> 1-Naphthaldehyde. 1-Hydroxymethylnaphthalene + NAD+ <=> 1-Naphthaldehyde + NADH + H+ (R06917, EC 1.1.1.1). Catalysed by S-(hydroxymethyl)glutathione dehydrogenase / alcohol dehydrogenase: RE97_16260; alcohol dehydrogenase, propanol-preferring: RE97_11290.
  (2-Naphthyl)methanol <=> 2-Naphthaldehyde. (2-Naphthyl)methanol + NAD+ <=> 2-Naphthaldehyde + NADH + H+ (R06927, EC 1.1.1.1). Catalysed by S-(hydroxymethyl)glutathione dehydrogenase / alcohol dehydrogenase: RE97_16260; alcohol dehydrogenase, propanol-preferring: RE97_11290.
  2-Phenylacetamide <=> Phenylacetic acid. 2-Phenylacetamide + H2O <=> Phenylacetic acid + Ammonia (R02540, EC 3.5.1.4). Catalysed by amidase: RE97_04180, RE97_06495, RE97_08395, RE97_16335.
  beta-1,2,3,4,5,6-Hexachlorocyclohexane <=> beta-2,3,4,5,6-Pentachlorocyclohexanol. beta-1,2,3,4,5,6-Hexachlorocyclohexane + H2O <=> beta-2,3,4,5,6-Pentachlorocyclohexanol + Hydrochloric acid (R07669, EC 3.8.1.5). Catalysed by haloalkane dehalogenase: RE97_08840, RE97_17545.
  beta-2,3,4,5,6-Pentachlorocyclohexanol <=> beta-2,3,5,6-Tetrachloro-1,4-cyclohexanediol. beta-2,3,4,5,6-Pentachlorocyclohexanol + H2O <=> beta-2,3,5,6-Tetrachloro-1,4-cyclohexanediol + Hydrochloric acid (R07670, EC 3.8.1.5). Catalysed by haloalkane dehalogenase: RE97_08840, RE97_17545.
  Thiobenzamide <=> Thiobenzamide S-oxide. Thiobenzamide + Oxygen + NADPH + H+ <=> Thiobenzamide S-oxide + NADP+ + H2O (R07836, EC 1.14.13.-). Catalysed by monooxygenase: RE97_18395.
  Thiobenzamide S-oxide <=> Thiobenzamide S,S-dioxide. Thiobenzamide S-oxide + NADPH + H+ + Oxygen <=> Thiobenzamide S,S-dioxide + NADP+ + H2O (R07837, EC 1.14.13.-). Catalysed by monooxygenase: RE97_18395.
  Benzamide <=> Benzoate. Benzamide + H2O <=> Benzoate + Ammonia (R05590, EC 3.5.1.4). Catalysed by amidase: RE97_04180, RE97_06495, RE97_08395, RE97_16335.
  2,4-Diamino-6-nitrotoluene <=> 4-Acetamido-2-amino-6-nitrotoluene. 2,4-Diamino-6-nitrotoluene + Acetyl-CoA <=> 4-Acetamido-2-amino-6-nitrotoluene + CoA (R08036, EC 2.3.1.5). Catalysed by arylamine N-acetyltransferase: RE97_16730.
  Links (R)-(+)-Citronellal and Citronellate. (R)-(+)-Citronellal + NAD+ + H2O <=> Citronellate + NADH + H+ (R08087, EC 1.2.1.-). Catalysed by citronellol/citronellal dehydrogenase: RE97_02215, RE97_03280, RE97_15850.
  Links (S)-(-)-Citronellal and Citronellate. (S)-(-)-Citronellal + NAD+ + H2O <=> Citronellate + NADH + H+ (R08096, EC 1.2.1.-). Catalysed by citronellol/citronellal dehydrogenase: RE97_02215, RE97_03280, RE97_15850.
  5-Fluoromuconolactone <=> 2-Maleylacetate. 5-Fluoromuconolactone + H2O <=> 2-Maleylacetate + Hydrofluoric acid (R08120, EC 3.1.1.45). Catalysed by carboxymethylenebutenolidase: RE97_04610, RE97_10100.
  4-Fluoromuconolactone <=> 2-Maleylacetate. 4-Fluoromuconolactone + H2O <=> 2-Maleylacetate + Hydrofluoric acid (R08121, EC 3.1.1.45). Catalysed by carboxymethylenebutenolidase: RE97_04610, RE97_10100.
  L-Fucose <=> L-Fucono-1,5-lactone. L-Fucose + NAD+ <=> L-Fucono-1,5-lactone + NADH + H+ (R08926, EC 1.1.1.122). Catalysed by D-threo-aldose 1-dehydrogenase: RE97_14445.
  2,3,5-Trichlorodienelactone <=> 2,3,5-Trichloromaleylacetate. 2,3,5-Trichlorodienelactone + H2O <=> 2,3,5-Trichloromaleylacetate (R09136, EC 3.1.1.45). Catalysed by carboxymethylenebutenolidase: RE97_04610, RE97_10100.
  3-Chloro-2-methyldienelactone <=> 3-Chloro-2-methylmaleylacetate. 3-Chloro-2-methyldienelactone + H2O <=> 3-Chloro-2-methylmaleylacetate (R09220, EC 3.1.1.45). Catalysed by carboxymethylenebutenolidase: RE97_04610, RE97_10100.
  2-Chloro-5-methyl-cis-dienelactone <=> 2-Chloro-5-methylmaleylacetate. 2-Chloro-5-methyl-cis-dienelactone + H2O <=> 2-Chloro-5-methylmaleylacetate (R09222, EC 3.1.1.45). Catalysed by carboxymethylenebutenolidase: RE97_04610, RE97_10100.
  (S)-Limonene <=> (4S)-Limonene-1,2-epoxide. (S)-Limonene + NADH + H+ + Oxygen <=> (4S)-Limonene-1,2-epoxide + NAD+ + H2O (R09385, EC 1.14.13.107). Catalysed by limonene 1,2-monooxygenase: RE97_10925, RE97_17010.
  (4S)-Limonene-1,2-epoxide <=> (1R,2R,4S)-Limonene-1,2-diol. (4S)-Limonene-1,2-epoxide + H2O <=> (1R,2R,4S)-Limonene-1,2-diol (R09387, EC 3.3.2.8). Catalysed by limonene-1,2-epoxide hydrolase: RE97_04700.
  (S)-Limonene <=> (4S)-Limonene-1,2-epoxide. (S)-Limonene + NADPH + Oxygen + H+ <=> (4S)-Limonene-1,2-epoxide + NADP+ + H2O (R09389, EC 1.14.13.107). Catalysed by limonene 1,2-monooxygenase: RE97_10925, RE97_17010.
  (R)-Limonene <=> Limonene-1,2-epoxide. (R)-Limonene + NADPH + Oxygen + H+ <=> Limonene-1,2-epoxide + NADP+ + H2O (R09393, EC 1.14.13.107). Catalysed by limonene 1,2-monooxygenase: RE97_10925, RE97_17010.
  Cholesterol <=> Cholest-4-en-3-one. Cholesterol + NAD+ <=> Cholest-4-en-3-one + NADH + H+ (R09920, EC 1.1.1.145, 5.3.3.1). Catalysed by 3beta-hydroxy-Delta5-steroid dehydrogenase / steroid Delta-isomerase: RE97_05600.
  5alpha-Androstane-3,17-dione <=> Androstenedione. 5alpha-Androstane-3,17-dione + Acceptor <=> Androstenedione + Reduced acceptor (R01834, EC 1.3.99.5). Catalysed by 3-oxo-5alpha-steroid 4-dehydrogenase: RE97_11485, RE97_11925.
  5-Androstene-3,17-dione <=> Androstenedione (R09955, EC 5.3.3.1). Catalysed by steroid Delta-isomerase: RE97_05515, RE97_06645, RE97_16265, RE97_16530.
  Links beta-Citronellol and (R)-(+)-Citronellal. beta-Citronellol + NAD+ <=> (R)-(+)-Citronellal + NADH + H+ (R10125, EC 1.1.1.-). Catalysed by citronellol/citronellal dehydrogenase: RE97_02215, RE97_03280, RE97_15850.
  Links (-)-Citronellol and (S)-(-)-Citronellal. (-)-Citronellol + NAD+ <=> (S)-(-)-Citronellal + NADH + H+ (R10126, EC 1.1.1.-). Catalysed by citronellol/citronellal dehydrogenase: RE97_02215, RE97_03280, RE97_15850.
  Methanesulfonic acid <=> Sulfite. Methanesulfonic acid + Reduced FMN + Oxygen <=> FMN + Sulfite + H2O + Formaldehyde (R10206, EC 1.14.14.34, 1.14.14.5). Catalysed by alkanesulfonate monooxygenase: RE97_13765.
  3,24-Dioxocholest-4-en-26-oyl-CoA <=> 3-Oxochol-4-en-24-oyl-CoA. 3,24-Dioxocholest-4-en-26-oyl-CoA + CoA <=> 3-Oxochol-4-en-24-oyl-CoA + Propanoyl-CoA (R13467, EC 2.3.1.16). Catalysed by acetyl-CoA acyltransferase: RE97_02150, RE97_04475, RE97_05810, RE97_08825, RE97_15585, RE97_15780.
  3-Oxochol-4-en-24-oyl-CoA <=> 3-Oxochol-4,22-dien-24-oyl-CoA. 3-Oxochol-4-en-24-oyl-CoA + Acceptor <=> 3-Oxochol-4,22-dien-24-oyl-CoA + Reduced acceptor (R13468, EC 1.3.99.-). Catalysed by 3-oxochol-4-en-24-oyl-CoA dehydrogenase: RE97_16775.
  3,22-Dioxochol-4-en-24-oyl-CoA <=> 3-Oxopregnene-20-carboxyl-CoA. 3,22-Dioxochol-4-en-24-oyl-CoA + CoA <=> 3-Oxopregnene-20-carboxyl-CoA + Acetyl-CoA (R13471, EC 2.3.1.16). Catalysed by acetyl-CoA acyltransferase: RE97_02150, RE97_04475, RE97_05810, RE97_08825, RE97_15585, RE97_15780.
  3-Oxo-4,17-pregnadiene-20-carboxyl-CoA <=> 17-Hydroxy-3-oxo-4-pregnene-20-carboxyl-CoA. 3-Oxo-4,17-pregnadiene-20-carboxyl-CoA + H2O <=> 17-Hydroxy-3-oxo-4-pregnene-20-carboxyl-CoA (R13473, EC 4.2.1.-). Catalysed by 3-oxo-4,17-pregnadiene-20-carboxyl-CoA hydratase alpha subunit: RE97_16610; 3-oxo-4,17-pregnadiene-20-carboxyl-CoA hydratase beta subunit: RE97_16605.
  17-Hydroxy-3-oxo-4-pregnene-20-carboxyl-CoA <=> Androstenedione. 17-Hydroxy-3-oxo-4-pregnene-20-carboxyl-CoA <=> Androstenedione + Propanoyl-CoA (R13474, EC 4.1.3.-). Catalysed by 17-hydroxy-3-oxo-4-pregnene-20-carboxyl-CoA lyase: RE97_16600.
  (2E)-3-[(3aS,4S,5R,7aS)-5-Hydroxy-7a-methyl-1-oxooctahydro-1H-inden-4-yl]prop-2-enoyl-CoA <=> 3-[(3aS,4S,5R,7aS)-5-Hydroxy-7a-methyl-1-oxooctahydro-1H-inden-4-yl]-3-hydroxypropanoyl-CoA. (2E)-3-[(3aS,4S,5R,7aS)-5-Hydroxy-7a-methyl-1-oxooctahydro-1H-inden-4-yl]prop-2-enoyl-CoA + H2O <=> 3-[(3aS,4S,5R,7aS)-5-Hydroxy-7a-methyl-1-oxooctahydro-1H-inden-4-yl]-3-hydroxypropanoyl-CoA (R13477, EC 4.2.1.-). Catalysed by enoyl-CoA hydratase: RE97_01125.
  3-[(3aS,4S,5R,7aS)-5-Hydroxy-7a-methyl-1-oxooctahydro-1H-inden-4-yl]-3-oxopropanoyl-CoA <=> (3aS,4S,5R,7aS)-5-Hydroxy-7a-methyl-1-oxooctahydro-1H-indene-4-carboxyl-CoA + Acetyl-CoA. 3-[(3aS,4S,5R,7aS)-5-Hydroxy-7a-methyl-1-oxooctahydro-1H-inden-4-yl]-3-oxopropanoyl-CoA + CoA <=> (3aS,4S,5R,7aS)-5-Hydroxy-7a-methyl-1-oxooctahydro-1H-indene-4-carboxyl-CoA + Acetyl-CoA (R13479, EC 2.3.1.16). Catalysed by acetyl-CoA acyltransferase: RE97_02150, RE97_04475, RE97_05810, RE97_08825, RE97_15585, RE97_15780.
  (3aS,4S,5R,7aS)-5-Hydroxy-7a-methyl-1-oxooctahydro-1H-indene-4-carboxyl-CoA <=> (7aS)-7a-Methyl-1,5-dioxo-2,3,5,6,7,7a-hexahydro-1H-indene-4-carboxyl-CoA (R13480). Catalysed by hydroxylacyl dehydrogenase: RE97_16695; acyl-CoA dehydrogenase: RE97_16670.
  (3R)-2-(2-carboxyethyl)-3-methyl-6-oxocyclohex-1-ene-1-carboxyl-CoA <=> 9-Carboxy-6-methyl-3,7-dioxononanoyl-CoA. (3R)-2-(2-carboxyethyl)-3-methyl-6-oxocyclohex-1-ene-1-carboxyl-CoA + H2O <=> 9-Carboxy-6-methyl-3,7-dioxononanoyl-CoA (R13482, EC 4.1.-.-). Catalysed by COCHEA-CoA hydrolase alpha subunit: RE97_16660; COCHEA-CoA hydrolase beta subunit: RE97_16665.
  9-Carboxy-6-methyl-3,7-dioxononanoyl-CoA <=> 7-Carboxy-4-methyl-5-oxoheptanoyl-CoA. 9-Carboxy-6-methyl-3,7-dioxononanoyl-CoA + CoA <=> 7-Carboxy-4-methyl-5-oxoheptanoyl-CoA + Acetyl-CoA (R13483, EC 2.3.1.16). Catalysed by acetyl-CoA acyltransferase: RE97_02150, RE97_04475, RE97_05810, RE97_08825, RE97_15585, RE97_15780.

## Other genes on the map
  RE97_16620: acyl-CoA dehydrogenase [K22821; EC 1.3.99.-]
  RE97_16615: acyl-CoA dehydrogenase [K22822; EC 1.3.99.-]
  RE97_16720: 5OH-HIP-CoA dehydrogenase [K28221; EC 1.3.99.-]
  RE97_16645: 3-hydroxyl acyl-CoA dehydrogenase [K28225; EC 1.1.-.-]
  RE97_16655: HIEC-CoA hydrolase [K28227; EC 4.1.-.-]
  RE97_16710: acyl-CoA dehydrogenase [K28230; EC 1.3.99.-]
  RE97_16360: enoyl-CoA hydratase [K28232; EC 4.2.1.-]

## Modules complete in this genome
  Pentose phosphate pathway (Pentose phosphate cycle) (M00004)
  Pentose phosphate pathway, oxidative phase, glucose-6P => ribulose-5P (M00006)
  Pentose phosphate pathway, non-oxidative phase, fructose-6P => ribose-5P (M00007)
  Assimilatory sulfate reduction, sulfate => H2S (M00176)
  Trans-cinnamate degradation, trans-cinnamate => acetyl-CoA (M00545)
  Phosphate acetyltransferase-acetate kinase pathway, acetyl-CoA => acetate (M00579)
  CAM (Crassulacean acid metabolism), dark (M00168)
  Methylcitrate cycle (M00982)

## Related pathways
  Glycolysis / Gluconeogenesis; Citrate cycle (TCA cycle); Pentose phosphate pathway; Fructose and mannose metabolism; Ascorbate and aldarate metabolism; Purine metabolism; Glycine, serine and threonine metabolism; Lysine biosynthesis; Lysine degradation; Tyrosine metabolism; Phenylalanine metabolism; Chlorocyclohexane and chlorobenzene degradation; Benzoate degradation; Fluorobenzoate degradation; Inositol phosphate metabolism; Pyruvate metabolism; Dioxin degradation; Xylene degradation; Toluene degradation; Chloroalkane and chloroalkene degradation; Naphthalene degradation; Aminobenzoate degradation; Glyoxylate and dicarboxylate metabolism; Styrene degradation; Methane metabolism; Carbon fixation by Calvin cycle; Other carbon fixation pathways; Vitamin B6 metabolism; Nicotinate and nicotinamide metabolism; Limonene degradation; Pinene, camphor and geraniol degradation; Nitrogen metabolism; Sulfur metabolism; Caprolactam degradation; Steroid degradation
